Flavonoid, isoflavonoid, and polyphenol metabolism in Helicobacter pylori NQ392
Subsystem of AGORA2 Helicobacter pylori NQ392, a genome-scale metabolic model of Helicobacter pylori NQ392, version 2.01. It holds 12 reactions and 8 genes.
Reactions are grouped by the subsystem they have in other AGORA2 strains.

- Caffeoyl-CoA + Pelargonidin 3,5-di-beta-D-glucoside <=> CoA + H+ + Pelargonidin 3-glucoside 5-caffeoylglucoside in the cytoplasm. hydroxycinnamoyl-CoA:anthocyanidin 3,5-diglucoside 5-O-glucoside-6-O-hydroxycinnamoyltransferase, encoded by HPNQ392_RS07150.
- Caffeoyl-CoA + Delphinidin 3,5-diglucoside <=> CoA + Delphinidin 3-glucoside 5-caffoyl-glucoside + H+ in the cytoplasm. hydroxycinnamoyl-CoA:anthocyanidin 3,5-diglucoside 5-O-glucoside-6-O-hydroxycinnamoyltransferase, encoded by HPNQ392_RS07150.
- 4-coumaroyl-CoA(4-) + Pelargonidin 3,5-di-beta-D-glucoside <=> Pelargonidin 3-O-beta-D-glucoside 5-O-(6-coumaroyl-beta-D-glucoside) + CoA in the cytoplasm. hydroxycinnamoyl-CoA:anthocyanidin 3,5-diglucoside 5-O-glucoside-6-O-hydroxycinnamoyltransferase, encoded by HPNQ392_RS07150.
- 4-coumaroyl-CoA(4-) + Delphinidin 3,5-diglucoside <=> Delphinidin 3-O-beta-D-glucoside 5-O-(6-coumaroyl-beta-D-glucoside) + CoA in the cytoplasm. hydroxycinnamoyl-CoA:anthocyanidin 3,5-diglucoside 5-O-glucoside-6-O-hydroxycinnamoyltransferase, encoded by HPNQ392_RS07150.
- Caffeoyl-CoA + Cyanin <=> Cyanidin 3-glucoside 5-caffeoylglucoside + CoA + H+ in the cytoplasm. hydroxycinnamoyl-CoA:anthocyanidin 3,5-diglucoside 5-O-glucoside-6-O-hydroxycinnamoyltransferase, encoded by HPNQ392_RS07150.
- 4-coumaroyl-CoA(4-) + Cyanin <=> Cyanidin 3-O-beta-D-glucoside 5-O-(6-coumaroyl-beta-D-glucoside) + CoA in the cytoplasm. hydroxycinnamoyl-CoA:anthocyanidin 3,5-diglucoside 5-O-glucoside-6-O-hydroxycinnamoyltransferase, encoded by HPNQ392_RS07150.
- anthranilate + Malonyl-CoA <=> CoA + N-Malonylanthranilate in the cytoplasm. Malonyl-CoA:anthranilate N-malonyltransferase, encoded by WP_000608586.1 or HPNQ392_RS02540.
- 16-Methoxy-2,3-dihydro-3-hydroxytabersonine + S-Adenosyl-L-methionine <=> S-Adenosyl-L-homocysteine + Deacetoxyvindoline + H+ in the cytoplasm. S-adenosyl-L-methionine:16-methoxy-2,3-dihydro-3-hydroxytabersonine N-methyltransferase, encoded by HPNQ392_RS04815 or WP_000062730.1.
- S-Adenosyl-L-methionine + Apigenin <=> Acacetin + S-Adenosyl-L-homocysteine + H+ in the cytoplasm. S-Adenosyl-L-methionine:5,7,4-trihydroxyflavone 4-O-methyltransferase, encoded by HPNQ392_RS00890.
- NAD+ + (R)-Mandelate <=> Benzoylformate + H+ + NADH in the cytoplasm. (R)-mandelate:NAD+ 2-oxidoreductase, encoded by HPNQ392_RS03375 or WP_000860948.1.
- H2O + NAD+ + (R)-(+)-Citronellal <=> Citronellate + 2 H+ + NADH in the cytoplasm. (R)-(+)-Citronellal:NAD+ Oxidoreductase, encoded by HPNQ392_RS03375 or WP_000860948.1.
- H2O + NAD+ + (S)-3,7-Dimethyloct-6-enal <=> Citronellate + 2 H+ + NADH in the cytoplasm. (S)-(-)-Citronellal:NAD+ Oxidoreductase, encoded by HPNQ392_RS03375 or WP_000860948.1.

Genes: HPNQ392_RS07150, WP_000608586.1, HPNQ392_RS02540, HPNQ392_RS04815, WP_000062730.1, HPNQ392_RS03375, WP_000860948.1, HPNQ392_RS00890